One subsystem of bin16_IDBA_re-assembly_contigs.fa_assembly.RAST.mdl (vicru93/Community-scale-metabolic-modelling-in-AD), a genome-scale metabolic model of an organism or community that the file does not name: 56 reactions and 57 genes.
The model file names no subsystems; reactions are grouped by the subsystem or pathway that their identifiers have in BiGG, VMH, KEGG or MetaCyc, so a group may be only a fragment of its pathway.

reaction | equation | compartment | EC | gene rule | PMID
1-(5'-Phosphoribosyl)-5-amino-4-imidazolecarboxamide:pyrophosphate phosphoribosyltransferase | PPi + H+ + AICAR <-> PRPP + 5-Amino-4-imidazolecarboxyamide | cytosol | 2.4.2.7 | bin16_IDBA_re-assembly_contigs.fa_assembly.RAST.CDS.708 and bin16_IDBA_re-assembly_contigs.fa_assembly.RAST.CDS.708_mRNA | -
IMP:diphosphate phospho-D-ribosyltransferase | PRPP + HYXN -> PPi + H+ + IMP | cytosol | 2.4.2.8 | bin16_IDBA_re-assembly_contigs.fa_assembly.RAST.CDS.68_mRNA and bin16_IDBA_re-assembly_contigs.fa_assembly.RAST.CDS.815_mRNA and bin16_IDBA_re-assembly_contigs.fa_assembly.RAST.CDS.68 and bin16_IDBA_re-assembly_contigs.fa_assembly.RAST.CDS.815 | -
Inosine 5'-monophosphate phosphohydrolase | H2O + IMP -> Phosphate + Inosine | cytosol | 3.1.3.5, 3.1.3.99 | bin16_IDBA_re-assembly_contigs.fa_assembly.RAST.CDS.1149_mRNA and bin16_IDBA_re-assembly_contigs.fa_assembly.RAST.CDS.1101 and bin16_IDBA_re-assembly_contigs.fa_assembly.RAST.CDS.1149 and bin16_IDBA_re-assembly_contigs.fa_assembly.RAST.CDS.1101_mRNA | -
inosine:phosphate alpha-D-ribosyltransferase | Phosphate + Inosine <-> HYXN + Ribose 1-phosphate | cytosol | 2.4.2.15, 2.4.2.1 | bin16_IDBA_re-assembly_contigs.fa_assembly.RAST.CDS.951 and bin16_IDBA_re-assembly_contigs.fa_assembly.RAST.CDS.951_mRNA | -
hypoxanthine:NAD+ oxidoreductase | H2O + NAD + HYXN <-> NADH + H+ + XAN | cytosol | 1.17.1.4 | bin16_IDBA_re-assembly_contigs.fa_assembly.RAST.CDS.1380 and bin16_IDBA_re-assembly_contigs.fa_assembly.RAST.CDS.115_mRNA and bin16_IDBA_re-assembly_contigs.fa_assembly.RAST.CDS.1380_mRNA and bin16_IDBA_re-assembly_contigs.fa_assembly.RAST.CDS.115 and bin16_IDBA_re-assembly_contigs.fa_assembly.RAST.CDS.113_mRNA and bin16_IDBA_re-assembly_contigs.fa_assembly.RAST.CDS.1379 and bin16_IDBA_re-assembly_contigs.fa_assembly.RAST.CDS.110 and bin16_IDBA_re-assembly_contigs.fa_assembly.RAST.CDS.1379_mRNA and bin16_IDBA_re-assembly_contigs.fa_assembly.RAST.CDS.113 and bin16_IDBA_re-assembly_contigs.fa_assembly.RAST.CDS.114_mRNA and bin16_IDBA_re-assembly_contigs.fa_assembly.RAST.CDS.114 | -
xanthine:NAD+ oxidoreductase | H2O + NAD + XAN -> NADH + H+ + Urate | cytosol | 1.1.1.204, 1.17.1.4 | bin16_IDBA_re-assembly_contigs.fa_assembly.RAST.CDS.1380 and bin16_IDBA_re-assembly_contigs.fa_assembly.RAST.CDS.115_mRNA and bin16_IDBA_re-assembly_contigs.fa_assembly.RAST.CDS.1380_mRNA and bin16_IDBA_re-assembly_contigs.fa_assembly.RAST.CDS.115 and bin16_IDBA_re-assembly_contigs.fa_assembly.RAST.CDS.113_mRNA and bin16_IDBA_re-assembly_contigs.fa_assembly.RAST.CDS.1379 and bin16_IDBA_re-assembly_contigs.fa_assembly.RAST.CDS.110 and bin16_IDBA_re-assembly_contigs.fa_assembly.RAST.CDS.1379_mRNA and bin16_IDBA_re-assembly_contigs.fa_assembly.RAST.CDS.113 and bin16_IDBA_re-assembly_contigs.fa_assembly.RAST.CDS.114_mRNA and bin16_IDBA_re-assembly_contigs.fa_assembly.RAST.CDS.114 | -
Xanthosine ribohydrolase | H2O + Xanthosine <-> D-Ribose + XAN | cytosol | 3.2.2.8, 3.2.2.1 | bin16_IDBA_re-assembly_contigs.fa_assembly.RAST.CDS.1215 and bin16_IDBA_re-assembly_contigs.fa_assembly.RAST.CDS.264_mRNA and bin16_IDBA_re-assembly_contigs.fa_assembly.RAST.CDS.1215_mRNA and bin16_IDBA_re-assembly_contigs.fa_assembly.RAST.CDS.264 | -
Inosine ribohydrolase | H2O + Inosine <-> D-Ribose + HYXN | cytosol | 3.2.2.2, 3.2.2.1, 3.2.2.8 | bin16_IDBA_re-assembly_contigs.fa_assembly.RAST.CDS.1215 and bin16_IDBA_re-assembly_contigs.fa_assembly.RAST.CDS.264_mRNA and bin16_IDBA_re-assembly_contigs.fa_assembly.RAST.CDS.1215_mRNA and bin16_IDBA_re-assembly_contigs.fa_assembly.RAST.CDS.264 | -
Guanosine ribohydrolase | H2O + Guanosine <-> D-Ribose + Guanine | cytosol | 3.2.2.8, 3.2.2.1 | bin16_IDBA_re-assembly_contigs.fa_assembly.RAST.CDS.1215 and bin16_IDBA_re-assembly_contigs.fa_assembly.RAST.CDS.264_mRNA and bin16_IDBA_re-assembly_contigs.fa_assembly.RAST.CDS.1215_mRNA and bin16_IDBA_re-assembly_contigs.fa_assembly.RAST.CDS.264 | -
guanosine:phosphate alpha-D-ribosyltransferase | Phosphate + Guanosine <-> Guanine + Ribose 1-phosphate | cytosol | 2.4.2.15, 2.4.2.1 | bin16_IDBA_re-assembly_contigs.fa_assembly.RAST.CDS.951 and bin16_IDBA_re-assembly_contigs.fa_assembly.RAST.CDS.951_mRNA | -
GMP:diphosphate 5-phospho-alpha-D-ribosyltransferase | PRPP + Guanine -> PPi + H+ + GMP | cytosol | 2.4.2.7, 2.4.2.22, 2.4.2.8 | bin16_IDBA_re-assembly_contigs.fa_assembly.RAST.CDS.68_mRNA and bin16_IDBA_re-assembly_contigs.fa_assembly.RAST.CDS.815_mRNA and bin16_IDBA_re-assembly_contigs.fa_assembly.RAST.CDS.68 and bin16_IDBA_re-assembly_contigs.fa_assembly.RAST.CDS.815 | -
Guanosine 5'-monophosphate phosphohydrolase | H2O + GMP -> Phosphate + Guanosine | cytosol | 3.1.3.5 | bin16_IDBA_re-assembly_contigs.fa_assembly.RAST.CDS.1149_mRNA and bin16_IDBA_re-assembly_contigs.fa_assembly.RAST.CDS.1101 and bin16_IDBA_re-assembly_contigs.fa_assembly.RAST.CDS.1149 and bin16_IDBA_re-assembly_contigs.fa_assembly.RAST.CDS.1101_mRNA | -
ATP:GMP phosphotransferase | ATP + H+ + GMP -> ADP + GDP | cytosol | 2.7.4.8 | - | -
Deoxyguanosine:orthophosphate ribosyltransferase | Phosphate + Deoxyguanosine <-> Guanine + deoxyribose-1-phosphate | cytosol | 2.4.2.4, 2.4.2.1 | bin16_IDBA_re-assembly_contigs.fa_assembly.RAST.CDS.951 and bin16_IDBA_re-assembly_contigs.fa_assembly.RAST.CDS.951_mRNA | -
Guanine aminohydrolase | H2O + H+ + Guanine -> NH3 + XAN | cytosol | 3.5.4.3 | bin16_IDBA_re-assembly_contigs.fa_assembly.RAST.CDS.1460 and bin16_IDBA_re-assembly_contigs.fa_assembly.RAST.CDS.1381 and bin16_IDBA_re-assembly_contigs.fa_assembly.RAST.CDS.1381_mRNA | -
XMP:pyrophosphate phosphoribosyltransferase | PRPP + XAN -> PPi + H+ + XMP | cytosol | 2.4.2.22, 2.4.2.8 | bin16_IDBA_re-assembly_contigs.fa_assembly.RAST.CDS.1335 and bin16_IDBA_re-assembly_contigs.fa_assembly.RAST.CDS.1335_mRNA | -
Xanthosine-5'-phosphate:L-glutamine amido-ligase (AMP-forming) | H2O + ATP + L-Glutamine + XMP -> PPi + AMP + L-Glutamate + 3 H+ + GMP | cytosol | 6.3.5.2 | bin16_IDBA_re-assembly_contigs.fa_assembly.RAST.CDS.1266 or bin16_IDBA_re-assembly_contigs.fa_assembly.RAST.CDS.1266 | -
Xanthosine 5'-phosphate phosphohydrolase | H2O + XMP -> Phosphate + Xanthosine | cytosol | 3.1.3.5 | bin16_IDBA_re-assembly_contigs.fa_assembly.RAST.CDS.1149_mRNA and bin16_IDBA_re-assembly_contigs.fa_assembly.RAST.CDS.1101 and bin16_IDBA_re-assembly_contigs.fa_assembly.RAST.CDS.1149 and bin16_IDBA_re-assembly_contigs.fa_assembly.RAST.CDS.1101_mRNA | -
Xanthosine:orthophosphate ribosyltransferase | Phosphate + Xanthosine <-> XAN + Ribose 1-phosphate | cytosol | 2.4.2.-, 2.4.2.1 | bin16_IDBA_re-assembly_contigs.fa_assembly.RAST.CDS.951 and bin16_IDBA_re-assembly_contigs.fa_assembly.RAST.CDS.951_mRNA | -
Adenosine:phosphate alpha-D-ribosyltransferase | Phosphate + Adenosine <-> Adenine + Ribose 1-phosphate | cytosol | 2.4.2.1 | bin16_IDBA_re-assembly_contigs.fa_assembly.RAST.CDS.951 and bin16_IDBA_re-assembly_contigs.fa_assembly.RAST.CDS.951_mRNA | -
Adenine aminohydrolase | H2O + H+ + Adenine -> NH3 + HYXN | cytosol | 3.5.4.2 | bin16_IDBA_re-assembly_contigs.fa_assembly.RAST.CDS.117_mRNA and bin16_IDBA_re-assembly_contigs.fa_assembly.RAST.CDS.117 | -
Deoxyinosine:orthophosphate ribosyltransferase | Phosphate + Deoxyinosine <-> HYXN + deoxyribose-1-phosphate | cytosol | 2.4.2.4, 2.4.2.1 | bin16_IDBA_re-assembly_contigs.fa_assembly.RAST.CDS.951 and bin16_IDBA_re-assembly_contigs.fa_assembly.RAST.CDS.951_mRNA | -
Deoxyadenosine:orthophosphate ribosyltransferase | Phosphate + Deoxyadenosine <-> Adenine + deoxyribose-1-phosphate | cytosol | 2.4.2.1 | bin16_IDBA_re-assembly_contigs.fa_assembly.RAST.CDS.951 and bin16_IDBA_re-assembly_contigs.fa_assembly.RAST.CDS.951_mRNA | -
AMP:diphosphate phospho-D-ribosyltransferase | PRPP + Adenine -> PPi + AMP + H+ | cytosol | 2.4.2.7, 2.4.2.8 | bin16_IDBA_re-assembly_contigs.fa_assembly.RAST.CDS.708 and bin16_IDBA_re-assembly_contigs.fa_assembly.RAST.CDS.708_mRNA | -
IMP:NAD+ oxidoreductase | H2O + NAD + IMP <-> NADH + H+ + XMP | cytosol | 1.1.1.205 | bin16_IDBA_re-assembly_contigs.fa_assembly.RAST.CDS.102 | -
AMP aminohydrolase | NH3 + IMP -> H2O + AMP + H+ | cytosol | 3.5.4.17, 3.5.4.6 | - | -
XTP pyrophosphohydrolase | H2O + XTP -> PPi + 2 H+ + XMP | cytosol | 3.6.1.66, 3.6.1.-, 3.6.1.19 | bin16_IDBA_re-assembly_contigs.fa_assembly.RAST.CDS.667 | -
guanosine-3',5'-bis(diphosphate) 3'-diphosphohydrolase | H2O + Guanosine 3',5'-bis(diphosphate) -> PPi + GDP | cytosol | 3.1.7.2 | bin16_IDBA_re-assembly_contigs.fa_assembly.RAST.CDS.1485 | -
Inosine 5'-triphosphate pyrophosphohydrolase | H2O + ITP -> PPi + 2 H+ + IMP | cytosol | 3.6.1.-, 3.6.1.19, 3.6.1.8 | bin16_IDBA_re-assembly_contigs.fa_assembly.RAST.CDS.667 | -
ATP:AMP phosphotransferase | ATP + AMP + H+ <-> 2 ADP | cytosol | 2.7.4.3 | bin16_IDBA_re-assembly_contigs.fa_assembly.RAST.CDS.385_mRNA and bin16_IDBA_re-assembly_contigs.fa_assembly.RAST.CDS.385 | -
dGTP:pyruvate 2-O-phosphotransferase | Pyruvate + dGTP <-> Phosphoenolpyruvate + H+ + dGDP | cytosol | 2.7.1.40 | bin16_IDBA_re-assembly_contigs.fa_assembly.RAST.CDS.749_mRNA and bin16_IDBA_re-assembly_contigs.fa_assembly.RAST.CDS.749 | -
dATP:pyruvate 2-O-phosphotransferase | Pyruvate + dATP <-> Phosphoenolpyruvate + H+ + dADP | cytosol | 2.7.1.40 | bin16_IDBA_re-assembly_contigs.fa_assembly.RAST.CDS.749_mRNA and bin16_IDBA_re-assembly_contigs.fa_assembly.RAST.CDS.749 | -
ATP:dAMP phosphotransferase | ATP + H+ + dAMP <-> ADP + dADP | cytosol | 2.7.4.3, 2.7.4.11 | bin16_IDBA_re-assembly_contigs.fa_assembly.RAST.CDS.385_mRNA and bin16_IDBA_re-assembly_contigs.fa_assembly.RAST.CDS.385 | -
Adenosine 5'-monophosphate phosphohydrolase | H2O + AMP -> Phosphate + Adenosine | cytosol | 3.1.3.5 | bin16_IDBA_re-assembly_contigs.fa_assembly.RAST.CDS.1149_mRNA and bin16_IDBA_re-assembly_contigs.fa_assembly.RAST.CDS.1101 and bin16_IDBA_re-assembly_contigs.fa_assembly.RAST.CDS.1149 and bin16_IDBA_re-assembly_contigs.fa_assembly.RAST.CDS.1101_mRNA | -
Adenosine aminohydrolase | H2O + H+ + Adenosine -> NH3 + Inosine | cytosol | 3.5.4.4 | bin16_IDBA_re-assembly_contigs.fa_assembly.RAST.CDS.265 and bin16_IDBA_re-assembly_contigs.fa_assembly.RAST.CDS.265_mRNA | -
dGTP triphosphohydrolase | H2O + dGTP <-> Deoxyguanosine + Triphosphate | cytosol | 3.1.5.1 | bin16_IDBA_re-assembly_contigs.fa_assembly.RAST.CDS.1542 and bin16_IDBA_re-assembly_contigs.fa_assembly.RAST.CDS.1542_mRNA | -
ADPribose ribophosphohydrolase | H2O + ADPribose -> AMP + 2 H+ + ribose-5-phosphate | cytosol | 3.6.1.-, 3.6.1.21, 3.6.1.53, 3.6.1.13 | bin16_IDBA_re-assembly_contigs.fa_assembly.RAST.CDS.316 and bin16_IDBA_re-assembly_contigs.fa_assembly.RAST.CDS.316_mRNA | -
GTP:pyruvate 2-O-phosphotransferase | Pyruvate + GTP -> GDP + Phosphoenolpyruvate + H+ | cytosol | 2.7.1.40 | bin16_IDBA_re-assembly_contigs.fa_assembly.RAST.CDS.749_mRNA and bin16_IDBA_re-assembly_contigs.fa_assembly.RAST.CDS.749 | -
ATP:GTP 3'-diphosphotransferase | ATP + GTP -> AMP + 2 H+ + Guanosine 5'-triphosphate,3'-diphosphate | cytosol | 2.7.6.5 | bin16_IDBA_re-assembly_contigs.fa_assembly.RAST.CDS.1485 | -
ATP diphosphate-lyase (cyclizing; 3',5'-cyclic-AMP-forming) | ATP -> PPi + H+ + cAMP | cytosol | 4.6.1.1 | bin16_IDBA_re-assembly_contigs.fa_assembly.RAST.CDS.473_mRNA and bin16_IDBA_re-assembly_contigs.fa_assembly.RAST.CDS.473 | -
GTP phosphohydrolase (vesicle-releasing) | H2O + GTP -> Phosphate + GDP + H+ | cytosol | 3.6.1.15, 3.6.5.2, 3.6.5.3, 3.6.1.5, 3.6.5.4, 3.6.5.1, 3.6.5.6, 3.6.5.5 | bin16_IDBA_re-assembly_contigs.fa_assembly.RAST.CDS.682 and bin16_IDBA_re-assembly_contigs.fa_assembly.RAST.CDS.682_mRNA | -
2'-Deoxyguanosine 5'-triphosphate diphosphohydrolase | H2O + dGTP -> PPi + 2 H+ + dGMP | cytosol | 3.6.1.-, 3.6.1.19 | bin16_IDBA_re-assembly_contigs.fa_assembly.RAST.CDS.1164 and bin16_IDBA_re-assembly_contigs.fa_assembly.RAST.CDS.1164_mRNA | -
2'-Deoxyguanosine 5'-monophosphate phosphohydrolase | H2O + dGMP -> Phosphate + Deoxyguanosine | cytosol | 3.1.3.5 | bin16_IDBA_re-assembly_contigs.fa_assembly.RAST.CDS.1149_mRNA and bin16_IDBA_re-assembly_contigs.fa_assembly.RAST.CDS.1101 and bin16_IDBA_re-assembly_contigs.fa_assembly.RAST.CDS.1149 and bin16_IDBA_re-assembly_contigs.fa_assembly.RAST.CDS.1101_mRNA | -
GTP diphosphohydrolase (diphosphate-forming) | H2O + GTP -> PPi + 2 H+ + GMP | cytosol | 3.6.1.19, 3.6.1.8 | bin16_IDBA_re-assembly_contigs.fa_assembly.RAST.CDS.1164 and bin16_IDBA_re-assembly_contigs.fa_assembly.RAST.CDS.1164_mRNA | -
2'-Deoxyguanosine 5'-diphosphate:oxidized-thioredoxin 2'-oxidoreductase | GDP + trdrd -> H2O + dGDP + trdox | cytosol | 1.17.4.1 | bin16_IDBA_re-assembly_contigs.fa_assembly.RAST.CDS.32 | -
ATP:carbamate phosphotransferase | ATP + CO2 + NH3 <-> ADP + 2 H+ + Carbamoylphosphate | cytosol | 2.7.2.2 | bin16_IDBA_re-assembly_contigs.fa_assembly.RAST.CDS.802 and bin16_IDBA_re-assembly_contigs.fa_assembly.RAST.CDS.802_mRNA | -
ATP diphosphohydrolase (diphosphate-forming) | H2O + ATP -> PPi + AMP + 2 H+ | cytosol | 3.6.1.8 | bin16_IDBA_re-assembly_contigs.fa_assembly.RAST.CDS.1164 and bin16_IDBA_re-assembly_contigs.fa_assembly.RAST.CDS.1164_mRNA | -
2'-Deoxyinosine-5'-triphosphate pyrophosphohydrolase | H2O + dITP -> PPi + 2 H+ + dIMP | cytosol | 3.6.1.-, 3.6.1.19 | bin16_IDBA_re-assembly_contigs.fa_assembly.RAST.CDS.667 | -
rxn04457 | 5-Hydroxy-2-oxo-4-ureido-2,5-dihydro-1H-imidazole-5-carboxylate -> CO2 + (R)-Allantoin | cytosol | - | - | -
ATP hydrolysis | ATP + H2O -> ADP + Phosphate + H+ | cytosol | 3.6.3.19, 3.6.3.28, 3.6.3.23, 3.6.3.48, 3.6.3.11, 3.6.4.9, 3.6.3.20, 3.6.3.30, 3.6.4.3, 3.6.3.41, 3.6.3.39, 3.6.3.50, 3.6.4.5, 3.6.4.12, 3.6.4.13, 3.6.3.5, 3.6.1.15, 3.6.4.10, 3.6.3.49, 3.6.3.31, 3.6.3.52, 3.6.3.37, 3.6.3.29, 3.6.1.3, 3.6.3.53, 3.6.3.43, 3.6.4.2, 3.6.4.1, 3.6.1.8, 3.6.3.6, 3.6.3.44, 3.6.3.24, 3.6.3.25, 3.6.3.1, 3.6.3.51, 3.6.3.36, 3.6.3.46, 3.6.3.54, 3.6.3.2, 3.6.3.34, 3.6.3.35, 3.6.4.8, 3.6.3.42, 3.6.3.10, 3.6.3.47, 3.6.3.38, 3.6.3.7, 3.6.4.6, 3.6.3.17, 3.6.3.21, 3.6.3.40, 3.6.4.7, 3.6.3.27, 3.6.4.11, 3.6.3.3, 3.6.3.8, 3.6.1.5, 3.6.3.26, 3.6.3.18, 3.6.4.4, 3.6.3.32, 3.6.3.12, 3.6.3.14, 3.6.3.4, 3.6.3.16, 3.6.3.55, 3.6.3.9, 3.6.3.22, 3.6.3.33, 3.6.3.15 | - | -
ATP:GDP phosphotransferase | ATP + GDP -> ADP + GTP | cytosol | 2.7.4.6 | - | -
10-Formyltetrahydrofolate:5'-phosphoribosyl-5-amino-4-imidazolecarboxamide formyltransferase | 10-Formyltetrahydrofolate + AICAR -> Tetrahydrofolate + FAICAR | cytosol | 2.1.2.3 | - | -
IMP 1,2-hydrolase (decyclizing) | FAICAR -> H2O + IMP | cytosol | 3.5.4.10, 2.1.2.3 | - | -
2'-Deoxyadenosine 5'-monophosphate phosphohydrolase | H2O + dAMP -> Phosphate + Deoxyadenosine | cytosol | 3.1.3.5 | bin16_IDBA_re-assembly_contigs.fa_assembly.RAST.CDS.1149_mRNA and bin16_IDBA_re-assembly_contigs.fa_assembly.RAST.CDS.1101 and bin16_IDBA_re-assembly_contigs.fa_assembly.RAST.CDS.1149 and bin16_IDBA_re-assembly_contigs.fa_assembly.RAST.CDS.1101_mRNA | -
Deoxyadenosine aminohydrolase | H2O + H+ + Deoxyadenosine -> NH3 + Deoxyinosine | cytosol | 3.5.4.4 | bin16_IDBA_re-assembly_contigs.fa_assembly.RAST.CDS.265 and bin16_IDBA_re-assembly_contigs.fa_assembly.RAST.CDS.265_mRNA | -
ATP:deoxyadenosine 5'-phosphotransferase | ATP + Deoxyadenosine -> ADP + H+ + dAMP | cytosol | 2.7.1.76 | - | -

Subsystem: Purine metabolism